One subsystem of Path2Models BMID000000141274, a genome-scale metabolic model of Teredinibacter turnerae (strain ATCC 39867 / T7901): 7 reactions and 9 genes.
The model assigns no subsystems; reactions are grouped by the KEGG pathway of their KEGG reaction, so a group may be only a fragment of its pathway. Arrows are two-way because the pipeline did not curate directions.

reaction | equation | compartment | EC | gene rule | PMID
ATP:D-glucose 6-phosphotransferase | H(+) + beta-D-glucose 6-phosphate(2-) + ADP <=> ATP + D-glucopyranose | intracellular | 2.7.1.1, 2.7.1.2 | TERTU_2931 | -
1D-myo-Inositol 3-phosphate phosphohydrolase | H2O + 1D-myo-inositol 3-phosphate(2-) <=> myo-inositol + phosphate | intracellular | 3.1.3.25 | TERTU_2651 | -
dTDP-6-deoxy-L-talose:NADP+ 4-oxidoreductase | H(+) + dTDP-4-dehydro-6-deoxy-L-mannose(2-) + NADPH <=> NADP(+) + dTDP-6-deoxy-beta-L-mannose | intracellular | 1.1.1.133, 1.1.1.134 | TERTU_0946 or TERTU_4329 | -
dTDP-4-dehydro-6-deoxy-D-glucose 3,5-epimerase | dTDP-4-dehydro-6-deoxy-L-mannose(2-) <=> dTDP-4-dehydro-6-deoxy-alpha-D-glucose | intracellular | 5.1.3.13 | TERTU_4330 | -
dTDPglucose 4,6-hydro-lyase | H2O + dTDP-4-dehydro-6-deoxy-alpha-D-glucose <=> dTDP-alpha-D-glucose | intracellular | 4.2.1.46 | TERTU_4328 | -
dTTP:alpha-D-glucose-1-phosphate thymidylyltransferase | H(+) + diphosphate(3-) + dTDP-alpha-D-glucose <=> H(+) + dTTP(3-) + alpha-D-glucose 1-phosphate(2-) | intracellular | 2.7.7.24, 2.7.7.33 | TERTU_4331 | -
alpha-D-Glucose 1-phosphate 1,6-phosphomutase | beta-D-glucose 6-phosphate(2-) <=> alpha-D-glucose 1-phosphate(2-) | intracellular | 5.4.2.2, 5.4.2.5 | TERTU_0186 or TERTU_3413 | -

Genes: TERTU_2931, TERTU_2651, TERTU_0946, TERTU_4329, TERTU_4330, TERTU_4328, TERTU_4331, TERTU_0186, TERTU_3413

Subsystem: Streptomycin biosynthesis